lane121s003971_bin.1.s (franciscozorrilla/soil_auxo): Fructose and mannose metabolism
Organism: an organism or community that the file does not name
3 reactions and 3 genes.
The model file names no subsystems; reactions are grouped by the subsystem or pathway that their identifiers have in BiGG, VMH, KEGG or MetaCyc, so a group may be only a fragment of its pathway.

1. A6PAG
   ATP + D-Galactose -> ADP + D-Galactose 6-phosphate + H+  (cytosol)

2. D Fructose 1 phosphate D glyceraldehyde 3 phosphate lyase, EC 4.1.2.13
   D-Fructose 1-phosphate <-> Dihydroxyacetone phosphate + D-Glyceraldehyde  (cytosol)
   Genes: NODE_3_length_562629_cov_110_301473_389 or NODE_6_length_166812_cov_93_969293_85

3. Mannose 1 phosphate guanylyltransferase, EC 2.7.7.13
   GTP + H+ + D-Mannose 1-phosphate -> GDP-D-mannose + Diphosphate  (cytosol)
   Genes: NODE_2_length_1518972_cov_103_605725_1041